A KEGG organism pathway
Organism: Lacticaseibacillus paracasei N1115 (Prokaryotes > Bacteria > Bacilli > Lacticaseibacillus) (part 3 of 4)
The steps and any description are KEGG's general ones. This genome's genes are matched to them by orthology.

## Further reactions
Dihydrolipoylprotein <=> Enzyme N6-(dihydrolipoyl)lysine. Dihydrolipoylprotein + Lipoyl-carrier protein E2 <=> Glycine cleavage system H + Enzyme N6-(dihydrolipoyl)lysine (R12432, EC 2.3.1.204). Catalysed by lipoyl-[GcvH]:protein N-lipoyltransferase: AF91_12785.
L-Ornithine <=> Putrescine. L-Ornithine <=> Putrescine + CO2 (R00670, EC 4.1.1.17). Catalysed by ornithine decarboxylase: AF91_05615.
UDP-N-acetyl-alpha-D-glucosamine <=> UDP-N-acetyl-D-mannosamine (R00420, EC 5.1.3.14). Catalysed by UDP-N-acetylglucosamine 2-epimerase (non-hydrolysing): AF91_03725.
UDP-alpha-D-galactose <=> UDP-alpha-D-galactofuranose (R00505, EC 5.4.99.9). Catalysed by UDP-galactopyranose mutase: AF91_08380.
D-Ribose 5-phosphate <=> 5-Phospho-alpha-D-ribose 1-diphosphate. ATP + D-Ribose 5-phosphate <=> AMP + 5-Phospho-alpha-D-ribose 1-diphosphate (R01049, EC 2.7.6.1). Catalysed by ribose-phosphate pyrophosphokinase: AF91_12820, AF91_14080.
2-Oxoadipate <=> Glutaryl-CoA. 2-Oxoadipate + CoA + NAD+ <=> Glutaryl-CoA + CO2 + NADH + H+ (R01933, EC 1.2.1.-). Catalysed by dihydrolipoyl dehydrogenase: AF91_06655, AF91_07320.
Malonyl-[acyl-carrier protein] + Hexadecanoyl-[acp] <=> 3-Oxostearoyl-[acp]. Hexadecanoyl-[acp] + Malonyl-[acyl-carrier protein] <=> 3-Oxostearoyl-[acp] + Acyl-carrier protein + CO2 (R07762, EC 2.3.1.179). Catalysed by 3-oxoacyl-[acyl-carrier-protein] synthase II: AF91_03190.
3-Oxostearoyl-[acp] <=> (3R)-3-Hydroxyoctadecanoyl-[acyl-carrier protein]. 3-Oxostearoyl-[acp] + NADPH + H+ <=> (3R)-3-Hydroxyoctadecanoyl-[acyl-carrier protein] + NADP+ (R07763, EC 1.1.1.100). Catalysed by 3-oxoacyl-[acyl-carrier protein] reductase: AF91_03185, AF91_03450, AF91_09320.
(3R)-3-Hydroxyoctadecanoyl-[acyl-carrier protein] <=> (2E)-Octadecenoyl-[acp]. (3R)-3-Hydroxyoctadecanoyl-[acyl-carrier protein] <=> (2E)-Octadecenoyl-[acp] + H2O (R07764, EC 2.3.1.-, 4.2.1.-). Catalysed by 3-hydroxyacyl-[acyl-carrier-protein] dehydratase: AF91_03155, AF91_03200.
(2E)-Octadecenoyl-[acp] <=> Octadecanoyl-[acyl-carrier protein]. (2E)-Octadecenoyl-[acp] + NADH + H+ <=> Octadecanoyl-[acyl-carrier protein] + NAD+ (R07765, EC 1.3.1.9). Catalysed by enoyl-[acyl-carrier protein] reductase II: AF91_03175.
Octanoic acid <=> [Lipoyl-carrier protein E2]-N6-octanoyl-L-lysine. ATP + Octanoic acid + Lipoyl-carrier protein E2 <=> [Lipoyl-carrier protein E2]-N6-octanoyl-L-lysine + AMP + Diphosphate (R12429, EC 6.3.1.20). Catalysed by lipoate---protein ligase: AF91_06510.
CoA <=> Acyl-carrier protein. CoA + Apo-[acyl-carrier protein] <=> Adenosine 3',5'-bisphosphate + Acyl-carrier protein (R01625, EC 2.7.8.7). Catalysed by holo-[acyl-carrier protein] synthase: AF91_12705.
Propanoyl-CoA <=> Propanoyl phosphate. Propanoyl-CoA + Orthophosphate <=> Propanoyl phosphate + CoA (R00921, EC 2.3.1.8). Catalysed by phosphate acetyltransferase: eutD.
Propanoyl-CoA <=> Enzyme N6-(S-propyldihydrolipoyl)lysine. Propanoyl-CoA + Enzyme N6-(dihydrolipoyl)lysine <=> CoA + Enzyme N6-(S-propyldihydrolipoyl)lysine (R10998, EC 2.3.1.168). Catalysed by 2-oxoisovalerate dehydrogenase E2 component (dihydrolipoyl transacylase): AF91_06670.
Fumarate <=> L-Aspartate. L-Aspartate <=> Fumarate + Ammonia (R00490, EC 4.3.1.1). Catalysed by aspartate ammonia-lyase: aspA (AF91_14005).
L-Glutamate <=> L-Glutamine. L-Glutamine + H2O <=> L-Glutamate + Ammonia (R00256, EC 3.5.1.2, 6.3.5.5). Catalysed by carbamoyl-phosphate synthase large subunit: AF91_06625; carbamoyl-phosphate synthase small subunit: AF91_06620; phosphoribosylformylglycinamidine synthase subunit PurQ / glutaminase: AF91_05115.
2-Oxoglutarate <=> L-Glutamate. 2 L-Glutamate + NADP+ <=> L-Glutamine + 2-Oxoglutarate + NADPH + H+ (R00114, EC 1.4.1.13). Catalysed by glutamate synthase (NADPH) large chain: AF91_12680; glutamate synthase (NADPH) small chain: AF91_12675.
Glyoxylate <=> Glycolate. Glycolate + Acceptor <=> Glyoxylate + Reduced acceptor (R00476, EC 1.1.99.14). Catalysed by glycolate dehydrogenase FAD-linked subunit: AF91_11480.
Glycolaldehyde <=> Glycolate. Glycolaldehyde + NAD+ + H2O <=> Glycolate + NADH + H+ (R01333, EC 1.2.1.21). Catalysed by lactaldehyde dehydrogenase / glycolaldehyde dehydrogenase: AF91_12015.
Pyridoxine <=> Pyridoxine phosphate. ATP + Pyridoxine <=> ADP + Pyridoxine phosphate (R01909, EC 2.7.1.35). Catalysed by pyridoxine kinase: AF91_02115.
L-Aspartate <=> D-Aspartate (R00491, EC 5.1.1.13). Catalysed by aspartate racemase: AF91_00480.
Methylglyoxal <=> Pyruvate. Methylglyoxal + NAD+ + H2O <=> Pyruvate + NADH + H+ (R00203, EC 1.2.1.22). Catalysed by lactaldehyde dehydrogenase / glycolaldehyde dehydrogenase: AF91_12015.
Pyruvate <=> Acetyl phosphate. Pyruvate + Orthophosphate + Oxygen <=> Acetyl phosphate + Hydrogen peroxide + CO2 (R00207, EC 1.2.3.3). Catalysed by pyruvate oxidase: AF91_01430, AF91_03050, AF91_04960.
Acetyl phosphate <=> Acetate. Acetyl phosphate + H2O <=> Acetate + Orthophosphate (R00317, EC 3.6.1.7). Catalysed by acylphosphatase: AF91_05505.
Pyruvate <=> Acetyl-CoA. Pyruvate + CoA + NAD+ <=> Acetyl-CoA + CO2 + NADH + H+ (R00209, EC 1.2.1.104). Catalysed by pyruvate dehydrogenase E1 component subunit alpha: AF91_07335; pyruvate dehydrogenase E1 component subunit beta: AF91_07330; dihydrolipoyl dehydrogenase: AF91_06655, AF91_07320; pyruvate dehydrogenase E2 component (dihydrolipoyllysine-residue acetyltransferase): AF91_07325.
Pyruvate <=> Acetyl-CoA. Acetyl-CoA + Formate <=> CoA + Pyruvate (R00212, EC 2.3.1.54). Catalysed by formate C-acetyltransferase: AF91_06830.
Pyruvate <=> (S)-Lactate. (S)-Lactate + NAD+ <=> Pyruvate + NADH + H+ (R00703, EC 1.1.1.27). Catalysed by L-lactate dehydrogenase: AF91_02180, ldh (AF91_12650), AF91_12935.
Pyruvate <=> (R)-Lactate. (R)-Lactate + NAD+ <=> Pyruvate + NADH + H+ (R00704, EC 1.1.1.28). Catalysed by D-lactate dehydrogenase: AF91_02980, AF91_14980.
Pyruvate <=> L-Cysteine. L-Cysteine + H2O <=> Hydrogen sulfide + Pyruvate + Ammonia (R00782, EC 4.4.1.13). Catalysed by cysteine-S-conjugate beta-lyase: AF91_01920, AF91_02015; cysteine-S-conjugate beta-lyase: AF91_00815, AF91_09440.
L-Cystine <=> Thiocysteine. L-Cystine + H2O <=> Pyruvate + Ammonia + Thiocysteine (R02408, EC 4.4.1.13). Catalysed by cysteine-S-conjugate beta-lyase: AF91_01920, AF91_02015; cysteine-S-conjugate beta-lyase: AF91_00815, AF91_09440.
D-Alanine <=> D-Alanyl-D-alanine. ATP + 2 D-Alanine <=> ADP + Orthophosphate + D-Alanyl-D-alanine (R01150, EC 6.3.2.4). Catalysed by D-alanine-D-alanine ligase: AF91_14970.
D-Alanine <=> O-D-Alanyl-poly(ribitol phosphate). ATP + D-Alanine + Poly(ribitol phosphate) <=> AMP + Diphosphate + O-D-Alanyl-poly(ribitol phosphate) (R02718, EC 6.1.1.13). Catalysed by D-alanine--poly(phosphoribitol) ligase subunit 1: AF91_10240; D-alanine--poly(phosphoribitol) ligase subunit 2: AF91_10230.
L-Cysteine + [Enzyme]-cysteine <=> [Enzyme]-S-sulfanylcysteine. [Enzyme]-cysteine + L-Cysteine <=> [Enzyme]-S-sulfanylcysteine + L-Alanine (R07460, EC 2.8.1.7). Catalysed by cysteine desulfurase: AF91_07410, AF91_07625.
Phosphoenolpyruvate <=> Pyruvate. Nucleoside triphosphate + Pyruvate <=> NDP + Phosphoenolpyruvate (R02320, EC 2.7.1.40). Catalysed by pyruvate kinase: AF91_07060.
Oxaloacetate <=> Pyruvate. Oxaloacetate + 2 Sodium cation <=> Pyruvate + CO2 + 2 Sodium cation (R12212, EC 7.2.4.2). Catalysed by oxaloacetate decarboxylase (Na+ extruding) subunit alpha: AF91_04615; carboxybiotin decarboxylase: AF91_04580.
2-Oxoglutarate <=> Succinyl-CoA. 2-Oxoglutarate + CoA + NAD+ <=> Succinyl-CoA + CO2 + NADH + H+ (R08549, EC 1.2.1.105). Catalysed by dihydrolipoyl dehydrogenase: AF91_06655, AF91_07320.
D-Glutamate <=> D-Glutamine. D-Glutamine + H2O <=> D-Glutamate + Ammonia (R01579, EC 3.5.1.2). Catalysed by phosphoribosylformylglycinamidine synthase subunit PurQ / glutaminase: AF91_05115.
(S)-Malate <=> (S)-Lactate. (S)-Malate <=> (S)-Lactate + CO2 (R11074, EC 4.1.1.101). Catalysed by malolactic enzyme: AF91_02850.
2-Hydroxy-6-oxoocta-2,4,7-trienoate <=> 3-Vinylcatechol. 3-Vinylcatechol + Oxygen <=> 2-Hydroxy-6-oxoocta-2,4,7-trienoate (R05404, EC 1.13.11.2). Catalysed by catechol 2,3-dioxygenase: AF91_08130.
(S)-3-Hydroxyisobutyrate <=> (S)-Methylmalonate semialdehyde. (S)-3-Hydroxyisobutyrate + NAD+ <=> (S)-Methylmalonate semialdehyde + NADH + H+ (R05066, EC 1.1.1.31). Catalysed by 3-hydroxyisobutyrate dehydrogenase: AF91_00545.
2-Methylpropanoyl-CoA <=> [Dihydrolipoyllysine-residue (2-methylpropanoyl)transferase] S-(2-methylpropanoyl)dihydrolipoyllysine. 2-Methylpropanoyl-CoA + Enzyme N6-(dihydrolipoyl)lysine <=> CoA + [Dihydrolipoyllysine-residue (2-methylpropanoyl)transferase] S-(2-methylpropanoyl)dihydrolipoyllysine (R02662, EC 2.3.1.168). Catalysed by 2-oxoisovalerate dehydrogenase E2 component (dihydrolipoyl transacylase): AF91_06670.
2-Phenylacetamide <=> Phenylacetic acid. 2-Phenylacetamide + H2O <=> Phenylacetic acid + Ammonia (R02540, EC 3.5.1.4). Catalysed by amidase: AF91_11325.
Mandelonitrile <=> Prunasin. Prunasin + H2O <=> Mandelonitrile + D-Glucose (R02558, EC 3.2.1.21). Catalysed by beta-glucosidase: AF91_02535.
Prunasin <=> Amygdalin. Prunasin + D-Glucose <=> Amygdalin + H2O (R02985, EC 3.2.1.21). Catalysed by beta-glucosidase: AF91_02535.
Quercetin <=> Isoquercitrin. Isoquercitrin + H2O <=> Quercetin + beta-D-Glucose (R13065, EC 3.2.1.21). Catalysed by beta-glucosidase: AF91_02535.
GTP <=> Guanosine 3'-diphosphate 5'-triphosphate. ATP + GTP <=> AMP + Guanosine 3'-diphosphate 5'-triphosphate (R00429, EC 2.7.6.5). Catalysed by GTP diphosphokinase / guanosine-3',5'-bis(diphosphate) 3'-diphosphatase: AF91_06210; GTP pyrophosphokinase: AF91_09405.
Guanosine 3'-diphosphate 5'-triphosphate <=> Guanosine 3',5'-bis(diphosphate). Guanosine 3'-diphosphate 5'-triphosphate + H2O <=> Guanosine 3',5'-bis(diphosphate) + Orthophosphate (R03409, EC 3.6.1.11, 3.6.1.40). Catalysed by exopolyphosphatase / guanosine-5'-triphosphate,3'-diphosphate pyrophosphatase: AF91_12975, AF91_12985.
Guanosine 3',5'-bis(diphosphate) <=> GDP. Guanosine 3',5'-bis(diphosphate) + H2O <=> GDP + Diphosphate (R00336, EC 3.1.7.2). Catalysed by GTP diphosphokinase / guanosine-3',5'-bis(diphosphate) 3'-diphosphatase: AF91_06210.
GDP <=> GTP. GTP + Pyruvate <=> GDP + Phosphoenolpyruvate (R00430, EC 2.7.1.40). Catalysed by pyruvate kinase: AF91_07060.
Guanine <=> GMP. GMP + Diphosphate <=> Guanine + 5-Phospho-alpha-D-ribose 1-diphosphate (R01229, EC 2.4.2.22, 2.4.2.8). Catalysed by hypoxanthine phosphoribosyltransferase: AF91_12605; xanthine phosphoribosyltransferase: AF91_08300.
Xanthine <=> Xanthosine 5'-phosphate. Xanthosine 5'-phosphate + Diphosphate <=> Xanthine + 5-Phospho-alpha-D-ribose 1-diphosphate (R02142, EC 2.4.2.22, 2.4.2.8). Catalysed by hypoxanthine phosphoribosyltransferase: AF91_12605; xanthine phosphoribosyltransferase: AF91_08300.
Xanthosine <=> Xanthine. Xanthosine + Orthophosphate <=> Xanthine + alpha-D-Ribose 1-phosphate (R02297, EC 2.4.2.1). Catalysed by purine-nucleoside phosphorylase: AF91_00700.
GTP <=> dGTP. dGTP + Thioredoxin disulfide + H2O <=> GTP + Thioredoxin (R02020, EC 1.17.4.2). Catalysed by ribonucleoside-triphosphate reductase (thioredoxin): AF91_11350.
Deoxyguanosine <=> Guanine. Deoxyguanosine + Orthophosphate <=> Guanine + 2-Deoxy-D-ribose 1-phosphate (R01969, EC 2.4.2.1). Catalysed by purine-nucleoside phosphorylase: AF91_00700.
GTP <=> dGTP. GTP + Formate <=> dGTP + CO2 + H2O (R11633, EC 1.1.98.6). Catalysed by ribonucleoside-triphosphate reductase (formate): AF91_14870.
Dihydrofolate <=> Folate. Dihydrofolate + NAD+ <=> Folate + NADH + H+ (R02235, EC 1.5.1.3). Catalysed by dihydrofolate reductase: AF91_06945.
Folate <=> Tetrahydrofolate. Tetrahydrofolate + 2 NAD+ <=> Folate + 2 NADH + 2 H+ (R00937, EC 1.5.1.3). Catalysed by dihydrofolate reductase: AF91_06945.
Folinic acid <=> 5,10-Methenyltetrahydrofolate. ATP + Folinic acid + H+ <=> ADP + Orthophosphate + 5,10-Methenyltetrahydrofolate (R02301, EC 6.3.3.2). Catalysed by 5-formyltetrahydrofolate cyclo-ligase: AF91_02830.
Tetrahydrofolate <=> 10-Formyltetrahydrofolate. L-Methionyl-tRNA + 10-Formyltetrahydrofolate <=> Tetrahydrofolate + N-Formylmethionyl-tRNA (R03940, EC 2.1.2.9). Catalysed by methionyl-tRNA formyltransferase: AF91_05765.
Tetrahydrofolate <=> 5,10-Methenyltetrahydrofolate. 5'-Phosphoribosylglycinamide + 5,10-Methenyltetrahydrofolate + H2O <=> 5'-Phosphoribosyl-N-formylglycinamide + Tetrahydrofolate (R04326, EC 2.1.2.2). Catalysed by phosphoribosylglycinamide formyltransferase 1: AF91_05135.
Folate <=> Tetrahydrofolate. Tetrahydrofolate + 2 NADP+ <=> Folate + 2 NADPH + 2 H+ (R00940, EC 1.5.1.3). Catalysed by dihydrofolate reductase: AF91_06945.
Dihydrofolate <=> Folate. Dihydrofolate + NADP+ <=> Folate + NADPH + H+ (R02236, EC 1.5.1.3). Catalysed by dihydrofolate reductase: AF91_06945.
Adenosine <=> Adenine. Adenosine + Orthophosphate <=> Adenine + alpha-D-Ribose 1-phosphate (R01561, EC 2.4.2.1). Catalysed by purine-nucleoside phosphorylase: AF91_00700.
AMP <=> Adenine. AMP + Diphosphate <=> Adenine + 5-Phospho-alpha-D-ribose 1-diphosphate (R00190, EC 2.4.2.7). Catalysed by adenine phosphoribosyltransferase: AF91_06110.
ATP <=> dATP. dATP + Thioredoxin disulfide + H2O <=> ATP + Thioredoxin (R02014, EC 1.17.4.2). Catalysed by ribonucleoside-triphosphate reductase (thioredoxin): AF91_11350.
dATP <=> dADP. dATP + Pyruvate <=> dADP + Phosphoenolpyruvate (R01138, EC 2.7.1.40). Catalysed by pyruvate kinase: AF91_07060.
dADP <=> dAMP. ATP + dAMP <=> ADP + dADP (R01547, EC 2.7.4.3). Catalysed by adenylate kinase: AF91_12295.
Deoxyadenosine <=> Deoxyinosine. Deoxyadenosine + H2O <=> Deoxyinosine + Ammonia (R02556, EC 3.5.4.4). Catalysed by adenosine deaminase: AF91_10620.
Deoxyadenosine <=> Adenine. Deoxyadenosine + Orthophosphate <=> Adenine + 2-Deoxy-D-ribose 1-phosphate (R02557, EC 2.4.2.1). Catalysed by purine-nucleoside phosphorylase: AF91_00700.
ATP <=> dATP. ATP + Formate <=> dATP + CO2 + H2O (R11634, EC 1.1.98.6). Catalysed by ribonucleoside-triphosphate reductase (formate): AF91_14870.
L-Methionine <=> L-Methionine S-oxide. L-Methionine + Thioredoxin disulfide + H2O <=> L-Methionine S-oxide + Thioredoxin (R02025, EC 1.8.4.14). Catalysed by L-methionine (R)-S-oxide reductase: AF91_07635.
Cob(I)yrinate a,c diamide <=> Adenosyl cobyrinate a,c diamide. Cob(I)yrinate a,c diamide + ATP <=> Adenosyl cobyrinate a,c diamide + Triphosphate (R05220, EC 2.5.1.17). Catalysed by cob(I)alamin adenosyltransferase: AF91_11335.
1-(5'-Phosphoribosyl)-5-amino-4-imidazolecarboxamide <=> 5-Amino-4-imidazolecarboxyamide. 1-(5'-Phosphoribosyl)-5-amino-4-imidazolecarboxamide + Diphosphate <=> 5-Amino-4-imidazolecarboxyamide + 5-Phospho-alpha-D-ribose 1-diphosphate (R04378, EC 2.4.2.7). Catalysed by adenine phosphoribosyltransferase: AF91_06110.
Hypoxanthine <=> Deoxyinosine. Deoxyinosine + Orthophosphate <=> Hypoxanthine + 2-Deoxy-D-ribose 1-phosphate (R02748, EC 2.4.2.1). Catalysed by purine-nucleoside phosphorylase: AF91_00700.
IMP <=> Hypoxanthine. IMP + Diphosphate <=> Hypoxanthine + 5-Phospho-alpha-D-ribose 1-diphosphate (R01132, EC 2.4.2.8). Catalysed by hypoxanthine phosphoribosyltransferase: AF91_12605.
IMP <=> GMP. IMP + Ammonia + NADP+ <=> GMP + NADPH + H+ (R01134, EC 1.7.1.7). Catalysed by GMP reductase: AF91_09360.
Dimethylallyl diphosphate <=> tRNA containing 6-isopentenyladenosine. Dimethylallyl diphosphate + tRNA adenine <=> Diphosphate + tRNA containing 6-isopentenyladenosine (R01122, EC 2.5.1.75). Catalysed by tRNA dimethylallyltransferase: AF91_05605.
3-Methyl-2-oxobutanoic acid <=> [Dihydrolipoyllysine-residue (2-methylpropanoyl)transferase] S-(2-methylpropanoyl)dihydrolipoyllysine. 3-Methyl-2-oxobutanoic acid + Enzyme N6-(lipoyl)lysine <=> [Dihydrolipoyllysine-residue (2-methylpropanoyl)transferase] S-(2-methylpropanoyl)dihydrolipoyllysine + CO2 (R01701, EC 1.2.4.4). Catalysed by 2-oxoisovalerate dehydrogenase E1 component subunit alpha: AF91_06660; 2-oxoisovalerate dehydrogenase E1 component subunit beta: AF91_06665.
2-Oxobutanoate <=> Propanoyl-CoA. 2-Oxobutanoate + CoA <=> Propanoyl-CoA + Formate (R06987, EC 2.3.1.54). Catalysed by formate C-acetyltransferase: AF91_06830.
2-Oxobutanoate <=> 2-(alpha-Hydroxypropyl)thiamine diphosphate. 2-Oxobutanoate + Thiamin diphosphate <=> 2-(alpha-Hydroxypropyl)thiamine diphosphate + CO2 (R10996, EC 1.2.4.4). Catalysed by 2-oxoisovalerate dehydrogenase E1 component subunit alpha: AF91_06660; 2-oxoisovalerate dehydrogenase E1 component subunit beta: AF91_06665.
2-(alpha-Hydroxypropyl)thiamine diphosphate <=> Enzyme N6-(S-propyldihydrolipoyl)lysine. 2-(alpha-Hydroxypropyl)thiamine diphosphate + Enzyme N6-(lipoyl)lysine <=> Enzyme N6-(S-propyldihydrolipoyl)lysine + Thiamin diphosphate (R10997, EC 1.2.4.4). Catalysed by 2-oxoisovalerate dehydrogenase E1 component subunit alpha: AF91_06660; 2-oxoisovalerate dehydrogenase E1 component subunit beta: AF91_06665.
(S)-3-Methyl-2-oxopentanoic acid <=> [Dihydrolipoyllysine-residue (2-methylpropanoyl)transferase] S-(2-methylbutanoyl)dihydrolipoyllysine. (S)-3-Methyl-2-oxopentanoic acid + Enzyme N6-(lipoyl)lysine <=> [Dihydrolipoyllysine-residue (2-methylpropanoyl)transferase] S-(2-methylbutanoyl)dihydrolipoyllysine + CO2 (R04225, EC 1.2.4.4). Catalysed by 2-oxoisovalerate dehydrogenase E1 component subunit alpha: AF91_06660; 2-oxoisovalerate dehydrogenase E1 component subunit beta: AF91_06665.
(S)-2-Methylbutanoyl-CoA <=> [Dihydrolipoyllysine-residue (2-methylpropanoyl)transferase] S-(2-methylbutanoyl)dihydrolipoyllysine. (S)-2-Methylbutanoyl-CoA + Enzyme N6-(dihydrolipoyl)lysine <=> CoA + [Dihydrolipoyllysine-residue (2-methylpropanoyl)transferase] S-(2-methylbutanoyl)dihydrolipoyllysine (R03174, EC 2.3.1.168). Catalysed by 2-oxoisovalerate dehydrogenase E2 component (dihydrolipoyl transacylase): AF91_06670.
alpha-D-Glucose <=> D-Fructose (R00878, EC 5.3.1.5). Catalysed by xylose isomerase: AF91_15085.
D-Fructose 1-phosphate <=> Glycerone phosphate. D-Fructose 1-phosphate <=> Glycerone phosphate + D-Glyceraldehyde (R02568, EC 4.1.2.13). Catalysed by fructose-bisphosphate aldolase, class II: AF91_01065, AF91_01425.
D-Fructose 1-phosphate <=> D-Fructose 1,6-bisphosphate. ATP + D-Fructose 1-phosphate <=> ADP + D-Fructose 1,6-bisphosphate (R13203, EC 2.7.1.56). Catalysed by 1-phosphofructokinase: AF91_07150.
D-Mannose <=> D-Mannose 6-phosphate. Protein N(pi)-phospho-L-histidine + D-Mannose <=> Protein histidine + D-Mannose 6-phosphate (R02630, EC 2.7.1.191). Catalysed by mannose PTS system EIIA component: AF91_00805, AF91_15095; mannose PTS system EIIAB component: AF91_13565, AF91_13855, AF91_15100, AF91_15385; mannose PTS system EIIC component: AF91_00795, AF91_01110, AF91_01280, AF91_13575, AF91_13850, AF91_15110; mannose PTS system EIID component: AF91_00800, AF91_01285, AF91_13570, AF91_13845, AF91_15105.
D-Fructose <=> D-Fructose 1-phosphate. Protein N(pi)-phospho-L-histidine + D-Fructose <=> Protein histidine + D-Fructose 1-phosphate (R03232, EC 2.7.1.202). Catalysed by fructose PTS system EIIBC or EIIC component: AF91_07155.
alpha-D-Glucose <=> beta-D-Glucose (R01602, EC 5.1.3.3). Catalysed by aldose 1-epimerase: AF91_02375.
beta-D-Glucose <=> beta-D-Glucose 6-phosphate. ATP + beta-D-Glucose <=> ADP + beta-D-Glucose 6-phosphate (R01600, EC 2.7.1.2). Catalysed by glucokinase: AF91_05590.
alpha-D-Glucose <=> Dextrin. Dextrin + H2O <=> D-Glucose + Dextrin (R01791, EC 3.2.1.10). Catalysed by oligo-1,6-glucosidase: AF91_01300, AF91_13335.
CTP <=> CMP. CTP + H2O <=> CMP + Diphosphate (R00515, EC 3.6.1.-). Catalysed by nucleoside triphosphate pyrophosphatase: AF91_10750.
Cytidine <=> Uridine. Cytidine + H2O <=> Uridine + Ammonia (R01878, EC 3.5.4.5). Catalysed by cytidine deaminase: AF91_06325.
Cytidine <=> Cytosine. Cytidine + Orthophosphate <=> Cytosine + alpha-D-Ribose 1-phosphate (R02296, EC 2.4.2.2). Catalysed by pyrimidine-nucleoside phosphorylase: deoA.
CMP <=> Cytidine. ATP + Cytidine <=> ADP + CMP (R00513, EC 2.7.1.48). Catalysed by uridine kinase: AF91_05540.
CMP <=> Cytidine. UTP + Cytidine <=> UDP + CMP (R00516). Catalysed by uridine kinase: AF91_05540.
CMP <=> Cytidine. GTP + Cytidine <=> GDP + CMP (R00517, EC 2.7.1.48). Catalysed by uridine kinase: AF91_05540.
CMP <=> Cytidine. dATP + Cytidine <=> dADP + CMP (R01548). Catalysed by uridine kinase: AF91_05540.
CMP <=> Cytidine. dGTP + Cytidine <=> dGDP + CMP (R02091). Catalysed by uridine kinase: AF91_05540.
CMP <=> Cytidine. dCTP + Cytidine <=> dCDP + CMP (R02371). Catalysed by uridine kinase: AF91_05540.
CMP <=> Cytidine. dUTP + Cytidine <=> dUDP + CMP (R02372). Catalysed by uridine kinase: AF91_05540.
CDP <=> CMP. ATP + CMP <=> ADP + CDP (R00512, EC 2.7.4.25). Catalysed by CMP/dCMP kinase: AF91_06995.
CTP <=> dCTP. dCTP + Thioredoxin disulfide + H2O <=> CTP + Thioredoxin (R02022, EC 1.17.4.2). Catalysed by ribonucleoside-triphosphate reductase (thioredoxin): AF91_11350.
dUTP <=> UTP. dUTP + Thioredoxin disulfide + H2O <=> UTP + Thioredoxin (R02023, EC 1.17.4.2). Catalysed by ribonucleoside-triphosphate reductase (thioredoxin): AF91_11350.
dUDP <=> dUMP. ATP + dUMP <=> ADP + dUDP (R02098, EC 2.7.4.9). Catalysed by dTMP kinase: AF91_10885.
dUMP <=> dCMP. dCMP + H2O <=> dUMP + Ammonia (R01663, EC 3.5.4.12). Catalysed by dCMP deaminase: AF91_06465.
dUTP <=> UTP. UTP + Formate <=> dUTP + CO2 + H2O (R11635, EC 1.1.98.6). Catalysed by ribonucleoside-triphosphate reductase (formate): AF91_14870.
CTP <=> dCTP. CTP + Formate <=> dCTP + CO2 + H2O (R11636, EC 1.1.98.6). Catalysed by ribonucleoside-triphosphate reductase (formate): AF91_14870.
Glutaconyl-1-CoA <=> Crotonoyl-CoA. Glutaconyl-1-CoA <=> Crotonoyl-CoA + CO2 (R03028, EC 1.3.8.6, 7.2.4.5). Catalysed by carboxybiotin decarboxylase: AF91_04580.
L-Serine <=> Dehydroalanine. L-Serine <=> Dehydroalanine + H2O (R00590, EC 4.3.1.17). Catalysed by L-serine dehydratase: AF91_07895, AF91_07900.
L-Serine <=> 5,10-Methylenetetrahydromethanopterin. L-Serine + 5,6,7,8-Tetrahydromethanopterin <=> 5,10-Methylenetetrahydromethanopterin + Glycine + H2O (R09099, EC 2.1.2.1). Catalysed by glycine hydroxymethyltransferase: glyA.
Chitobiose <=> N-Acetyl-D-glucosamine. Chitobiose + H2O <=> 2 N-Acetyl-D-glucosamine (R00022, EC 3.2.1.52). Catalysed by hexosaminidase: AF91_00760.
Hydroxyproline <=> L-1-Pyrroline-3-hydroxy-5-carboxylate. Hydroxyproline + NAD+ <=> L-1-Pyrroline-3-hydroxy-5-carboxylate + NADH + H+ (R03291, EC 1.5.1.2). Catalysed by pyrroline-5-carboxylate reductase: AF91_04835.
Hydroxyproline <=> L-1-Pyrroline-3-hydroxy-5-carboxylate. Hydroxyproline + NADP+ <=> L-1-Pyrroline-3-hydroxy-5-carboxylate + NADPH + H+ (R03293, EC 1.5.1.2). Catalysed by pyrroline-5-carboxylate reductase: AF91_04835.
alpha-D-Ribose 1-phosphate <=> D-Ribose 5-phosphate (R01057, EC 5.4.2.2, 5.4.2.7). Catalysed by phosphoglucomutase: AF91_09170; phosphopentomutase: AF91_00695.
UMP <=> UTP. UTP + H2O <=> UMP + Diphosphate (R00662, EC 3.6.1.-). Catalysed by nucleoside triphosphate pyrophosphatase: AF91_10750.
UMP <=> Uracil. UMP + Diphosphate <=> Uracil + 5-Phospho-alpha-D-ribose 1-diphosphate (R00966, EC 2.4.2.9). Catalysed by uracil phosphoribosyltransferase: AF91_08090; pyrimidine operon attenuation protein / uracil phosphoribosyltransferase: AF91_06600.
UMP <=> Uridine. UTP + Uridine <=> UDP + UMP (R00967). Catalysed by uridine kinase: AF91_05540.
UMP <=> Uridine. GTP + Uridine <=> GDP + UMP (R00968, EC 2.7.1.48). Catalysed by uridine kinase: AF91_05540.
UMP <=> Uridine. ITP + Uridine <=> IDP + UMP (R00970). Catalysed by uridine kinase: AF91_05540.
UMP <=> Uridine. dGTP + Uridine <=> dGDP + UMP (R01880). Catalysed by uridine kinase: AF91_05540.
UMP <=> Uridine. dTTP + Uridine <=> dTDP + UMP (R02097). Catalysed by uridine kinase: AF91_05540.
UMP <=> Uridine. dCTP + Uridine <=> dCDP + UMP (R02327). Catalysed by uridine kinase: AF91_05540.
UMP <=> Uridine. dUTP + Uridine <=> dUDP + UMP (R02332). Catalysed by uridine kinase: AF91_05540.
Thiamin diphosphate <=> Thiamin monophosphate. Thiamin diphosphate + H2O <=> Thiamin monophosphate + Orthophosphate (R00615, EC 3.6.1.-). Catalysed by ribosome biogenesis GTPase / thiamine phosphate phosphatase: AF91_05785.
Thiamin diphosphate <=> Thiamin triphosphate. Thiamin diphosphate + ADP <=> Thiamin triphosphate + AMP (R11319, EC 2.7.4.3). Catalysed by adenylate kinase: AF91_12295.
Inositol 1-phosphate <=> myo-Inositol. Inositol 1-phosphate + H2O <=> myo-Inositol + Orthophosphate (R01185, EC 3.1.3.25). Catalysed by myo-inositol-1(or 4)-monophosphatase: AF91_07305.
Menaquinone <=> Menaquinol. Menaquinone + H+ + NADH <=> Menaquinol + NAD+ (R02964, EC 1.6.5.2). Catalysed by NAD(P)H dehydrogenase (quinone): AF91_06135.
Links Ubiquinol and Ubiquinone. 2 Ubiquinol + Oxygen + 4 H+ <=> 2 Ubiquinone + 2 H2O + 4 H+ (R11325, EC 7.1.1.7). Catalysed by cytochrome bd ubiquinol oxidase subunit I: AF91_10605, AF91_14300; cytochrome bd ubiquinol oxidase subunit II: AF91_10600, AF91_14305.
meso-2,6-Diaminoheptanedioate <=> UDP-N-acetylmuramoyl-L-alanyl-gamma-D-glutamyl-meso-2,6-diaminopimelate. ATP + UDP-N-acetylmuramoyl-L-alanyl-D-glutamate + meso-2,6-Diaminoheptanedioate <=> ADP + Orthophosphate + UDP-N-acetylmuramoyl-L-alanyl-gamma-D-glutamyl-meso-2,6-diaminopimelate (R02788, EC 6.3.2.13). Catalysed by UDP-N-acetylmuramoyl-L-alanyl-D-glutamate--2,6-diaminopimelate ligase: AF91_00475.
UDP-N-acetylmuramoyl-L-alanyl-gamma-D-glutamyl-meso-2,6-diaminopimelate <=> UDP-N-acetylmuramoyl-L-alanyl-D-glutamyl-6-carboxy-L-lysyl-D-alanyl-D-alanine. ATP + UDP-N-acetylmuramoyl-L-alanyl-gamma-D-glutamyl-meso-2,6-diaminopimelate + D-Alanyl-D-alanine <=> ADP + Orthophosphate + UDP-N-acetylmuramoyl-L-alanyl-D-glutamyl-6-carboxy-L-lysyl-D-alanyl-D-alanine (R04617, EC 6.3.2.10). Catalysed by UDP-N-acetylmuramoyl-tripeptide--D-alanyl-D-alanine ligase: AF91_12720.
UDP-N-acetylmuramoyl-L-alanyl-D-glutamyl-6-carboxy-L-lysyl-D-alanyl-D-alanine <=> Undecaprenyl-diphospho-N-acetylmuramoyl-L-alanyl-D-glutamyl-meso-2,6-diaminopimeloyl-D-alanyl-D-alanine. UDP-N-acetylmuramoyl-L-alanyl-D-glutamyl-6-carboxy-L-lysyl-D-alanyl-D-alanine + di-trans,poly-cis-Undecaprenyl phosphate <=> UMP + Undecaprenyl-diphospho-N-acetylmuramoyl-L-alanyl-D-glutamyl-meso-2,6-diaminopimeloyl-D-alanyl-D-alanine (R05630, EC 2.7.8.13). Catalysed by phospho-N-acetylmuramoyl-pentapeptide-transferase: AF91_07505.
Undecaprenyl-diphospho-N-acetylmuramoyl-L-alanyl-D-glutamyl-meso-2,6-diaminopimeloyl-D-alanyl-D-alanine <=> Undecaprenyl-diphospho-N-acetylmuramoyl-(N-acetylglucosamine)-L-alanyl-D-glutamyl-meso-2,6-diaminopimeloyl-D-alanyl-D-alanine. Undecaprenyl-diphospho-N-acetylmuramoyl-L-alanyl-D-glutamyl-meso-2,6-diaminopimeloyl-D-alanyl-D-alanine + UDP-N-acetyl-alpha-D-glucosamine <=> Undecaprenyl-diphospho-N-acetylmuramoyl-(N-acetylglucosamine)-L-alanyl-D-glutamyl-meso-2,6-diaminopimeloyl-D-alanyl-D-alanine + UDP (R05032, EC 2.4.1.227). Catalysed by UDP-N-acetylglucosamine--N-acetylmuramyl-(pentapeptide) pyrophosphoryl-undecaprenol N-acetylglucosamine transferase: AF91_07495.
Sucrose <=> D-Glucose + D-Fructose. Sucrose + H2O <=> D-Fructose + D-Glucose (R00801, EC 3.2.1.10, 3.2.1.20, 3.2.1.26). Catalysed by oligo-1,6-glucosidase: AF91_01300, AF91_13335; alpha-glucosidase: AF91_03255; beta-fructofuranosidase: AF91_03240.
alpha,alpha'-Trehalose 6-phosphate <=> D-Glucose. H2O + alpha,alpha'-Trehalose 6-phosphate <=> D-Glucose + D-Glucose 6-phosphate (R00837, EC 3.2.1.93). Catalysed by trehalose-6-phosphate hydrolase: AF91_02160.
Cellobiose <=> D-Glucose. Cellobiose + H2O <=> 2 D-Glucose (R00306, EC 3.2.1.21). Catalysed by beta-glucosidase: AF91_02535.
Cellodextrin <=> Cellobiose. Cellodextrin + (n-2) H2O <=> (n-2) D-Glucose + Cellobiose (R02887, EC 3.2.1.21). Catalysed by beta-glucosidase: AF91_02535.
beta-D-Glucoside <=> D-Glucose. beta-D-Glucoside + H2O <=> D-Glucose + ROH (R03527, EC 3.2.1.21). Catalysed by beta-glucosidase: AF91_02535.
(Indol-3-yl)acetamide <=> Indole-3-acetate. (Indol-3-yl)acetamide + H2O <=> Indole-3-acetate + Ammonia (R03096, EC 3.5.1.4). Catalysed by amidase: AF91_11325.
Nicotinate D-ribonucleotide <=> Nicotinate. Nicotinate D-ribonucleotide + Diphosphate + ADP + Orthophosphate <=> Nicotinate + 5-Phospho-alpha-D-ribose 1-diphosphate + ATP + H2O + H+ (R01724, EC 6.3.4.21). Catalysed by nicotinate phosphoribosyltransferase: AF91_04855, AF91_13520.
Nicotinate D-ribonucleoside <=> Nicotinate. Nicotinate D-ribonucleoside + Orthophosphate <=> Nicotinate + alpha-D-Ribose 1-phosphate + H+ (R02295, EC 2.4.2.1). Catalysed by purine-nucleoside phosphorylase: AF91_00700.
NAD+ <=> NADP+. ATP + NAD+ <=> ADP + NADP+ (R00104, EC 2.7.1.23). Catalysed by NAD+ kinase: AF91_09400.
NAD+ <=> Nicotinamide. NAD+ + Histone N6-acetyl-L-lysine + H2O <=> Nicotinamide + Histone-L-lysine + O-Acetyl-ADP-ribose + H+ (R10633, EC 2.3.1.286). Catalysed by NAD-dependent protein deacetylase/lipoamidase: AF91_12945.
NAD+ <=> Nicotinamide. NAD+ + Protein N6-acetyl-L-lysine + H2O <=> Nicotinamide + Protein lysine + O-Acetyl-ADP-ribose + H+ (R10634, EC 2.3.1.286). Catalysed by NAD-dependent protein deacetylase/lipoamidase: AF91_12945.
dGDP <=> dGTP. dGTP + Pyruvate <=> dGDP + Phosphoenolpyruvate (R01858, EC 2.7.1.40). Catalysed by pyruvate kinase: AF91_07060.
dGDP <=> dGMP. ATP + dGMP <=> ADP + dGDP (R02090, EC 2.7.4.8). Catalysed by guanylate kinase: AF91_03650, AF91_05745.
dCDP <=> dCMP. ATP + dCMP <=> ADP + dCDP (R01665, EC 2.7.4.25). Catalysed by CMP/dCMP kinase: AF91_06995.
Links Enzyme N6-(lipoyl)lysine + 4-Methyl-2-oxopentanoate and [Dihydrolipoyllysine-residue (2-methylpropanoyl)transferase] S-(3-methylbutanoyl)dihydrolipoyllysine. 4-Methyl-2-oxopentanoate + Enzyme N6-(lipoyl)lysine <=> [Dihydrolipoyllysine-residue (2-methylpropanoyl)transferase] S-(3-methylbutanoyl)dihydrolipoyllysine + CO2 (R01702, EC 1.2.4.4). Catalysed by 2-oxoisovalerate dehydrogenase E1 component subunit alpha: AF91_06660; 2-oxoisovalerate dehydrogenase E1 component subunit beta: AF91_06665.
L-Alanine <=> Pyruvate. L-Alanine + NAD+ + H2O <=> Pyruvate + Ammonia + NADH + H+ (R00396, EC 1.4.1.1). Catalysed by alanine dehydrogenase: AF91_10495.
L-Alanine <=> D-Alanine (R00401, EC 5.1.1.1). Catalysed by alanine racemase: AF91_12700.
2,3-Dihydroxytoluene <=> 2-Hydroxy-6-keto-2,4-heptadienoate. 2,3-Dihydroxytoluene + Oxygen <=> 2-Hydroxy-6-keto-2,4-heptadienoate (R04089, EC 1.13.11.2). Catalysed by catechol 2,3-dioxygenase: AF91_08130.
Oxalate <=> Oxalyl-CoA. ATP + Oxalate + CoA <=> AMP + Diphosphate + Oxalyl-CoA (R01558, EC 6.2.1.8). Catalysed by oxalate---CoA ligase: AF91_12130.
4-Guanidinobutanamide <=> 4-Guanidinobutanoate. 4-Guanidinobutanamide + H2O <=> 4-Guanidinobutanoate + Ammonia (R03180, EC 3.5.1.4). Catalysed by amidase: AF91_11325.
Indole <=> L-Tryptophan. L-Serine + Indole <=> L-Tryptophan + H2O (R00674, EC 4.2.1.20). Catalysed by tryptophan synthase alpha chain: AF91_14545; tryptophan synthase beta chain: AF91_14550.
Pyridoxamine phosphate <=> Pyridoxamine. ATP + Pyridoxamine <=> ADP + Pyridoxamine phosphate (R02493, EC 2.7.1.35). Catalysed by pyridoxine kinase: AF91_02115.
D-Glucono-1,5-lactone <=> beta-D-Glucose. beta-D-Glucose + NAD+ <=> D-Glucono-1,5-lactone + NADH + H+ (R01520, EC 1.1.1.47). Catalysed by glucose 1-dehydrogenase: AF91_10490.
D-Glucono-1,5-lactone <=> beta-D-Glucose. beta-D-Glucose + NADP+ <=> D-Glucono-1,5-lactone + NADPH + H+ (R01521, EC 1.1.1.47). Catalysed by glucose 1-dehydrogenase: AF91_10490.
D-Gluconic acid <=> 6-Phospho-D-gluconate. ATP + D-Gluconic acid <=> ADP + 6-Phospho-D-gluconate (R01737, EC 2.7.1.12). Catalysed by gluconokinase: AF91_00500.
2-Dehydro-3-deoxy-D-gluconate <=> (4S)-4,6-Dihydroxy-2,5-dioxohexanoate. 2-Dehydro-3-deoxy-D-gluconate + NAD+ <=> (4S)-4,6-Dihydroxy-2,5-dioxohexanoate + NADH + H+ (R01542, EC 1.1.1.127). Catalysed by 2-dehydro-3-deoxy-D-gluconate 5-dehydrogenase: AF91_13405.
O-Phospho-L-serine <=> L-Cysteine. O-Phospho-L-serine + Hydrogen sulfide <=> L-Cysteine + Orthophosphate (R07274, EC 2.5.1.47). Catalysed by cysteine synthase: AF91_01635, AF91_01925.
Thiamine <=> 5-(2-Hydroxyethyl)-4-methylthiazole + 4-Amino-5-hydroxymethyl-2-methylpyrimidine. Thiamine + H2O <=> 4-Amino-5-hydroxymethyl-2-methylpyrimidine + 5-(2-Hydroxyethyl)-4-methylthiazole + H+ (R02133, EC 3.5.99.2). Catalysed by thiaminase (transcriptional activator TenA): AF91_00885.

Name of this pathway: Metabolic pathways - Lacticaseibacillus paracasei N1115
KEGG pathway lpq01100
